Aminoacyl-tRNA biosynthesis - Leptospirillum ferriphilum YSK
KEGG pathway lfp00970
Organism: Leptospirillum ferriphilum YSK (Prokaryotes > Bacteria > Nitrospirota > Leptospirillum)
Projected from a reference pathway through KEGG orthologs, so not all of it need apply to this organism.
Class: Genetic Information Processing > Translation

## Reactions
* L-Asparaginyl-tRNA(Asn) => L-Aspartyl-tRNA(Asn). L-Asparaginyl-tRNA(Asn) + L-Glutamate + Orthophosphate + ADP <=> L-Aspartyl-tRNA(Asn) + L-Glutamine + ATP + H2O (R04212, EC 6.3.5.6). Catalysed by aspartyl-tRNA(Asn)/glutamyl-tRNA(Gln) amidotransferase subunit A: Y981_10565; aspartyl-tRNA(Asn)/glutamyl-tRNA(Gln) amidotransferase subunit B: Y981_10560; aspartyl-tRNA(Asn)/glutamyl-tRNA(Gln) amidotransferase subunit C: Y981_10575.
* Glutaminyl-tRNA => L-Glutamyl-tRNA(Gln). Glutaminyl-tRNA + L-Glutamate + Orthophosphate + ADP <=> L-Glutamyl-tRNA(Gln) + L-Glutamine + ATP + H2O (R03905, EC 6.3.5.7). Catalysed by aspartyl-tRNA(Asn)/glutamyl-tRNA(Gln) amidotransferase subunit A: Y981_10565; aspartyl-tRNA(Asn)/glutamyl-tRNA(Gln) amidotransferase subunit B: Y981_10560; aspartyl-tRNA(Asn)/glutamyl-tRNA(Gln) amidotransferase subunit C: Y981_10575.
* L-Glutamate => L-Glutamyl-tRNA(Glu). tRNA(Glu) + L-Glutamate + ATP <=> L-Glutamyl-tRNA(Glu) + Diphosphate + AMP (R05578, EC 6.1.1.17). Catalysed by glutamyl-tRNA synthetase: Y981_12535.

## Other genes on the map
* Y981_03840: tRNA-Ala [K14218]
* Y981_06690: tRNA-Ala [K14218]
* Y981_07080: tRNA-Ala [K14218]
* Y981_10875: tRNA-Ala [K14218]
* Y981_02115: tRNA-Arg [K14219]
* Y981_02305: tRNA-Arg [K14219]
* Y981_02845: tRNA-Arg [K14219]
* Y981_06605: tRNA-Arg [K14219]
* Y981_08310: tRNA-Arg [K14219]
* Y981_10145: tRNA-Asn [K14220]
* Y981_05320: tRNA-Asp [K14221]
* Y981_02100: tRNA-Cys [K14222]
* Y981_08140: tRNA-Gln [K14223]
* Y981_11790: tRNA-Gln [K14223]
* Y981_03560: tRNA-Glu [K14224]
* Y981_11120: tRNA-Glu [K14224]
* Y981_04290: tRNA-Gly [K14225]
* Y981_08045: tRNA-Gly [K14225]
* Y981_10255: tRNA-Gly [K14225]
* Y981_02220: tRNA-His [K14226]
* Y981_06685: tRNA-Ile [K14227]
* Y981_07085: tRNA-Ile [K14227]
* Y981_00420: tRNA-Leu [K14228]
* Y981_01610: tRNA-Leu [K14228]
* Y981_02835: tRNA-Leu [K14228]
* Y981_08065: tRNA-Leu [K14228]
* Y981_11160: tRNA-Leu [K14228]
* Y981_02910: tRNA-Lys [K14229]
* Y981_10395: tRNA-Lys [K14229]
* Y981_00905: tRNA-Met [K14230]
* Y981_11520: tRNA-Met [K14230]
* Y981_05855: tRNA-Phe [K14231]
* Y981_00550: tRNA-Pro [K14232]
* Y981_06280: tRNA-Pro [K14232]
* Y981_07280: tRNA-Pro [K14232]
* Y981_00965: tRNA-Ser [K14233]
* Y981_00985: tRNA-Ser [K14233]
* Y981_00990: tRNA-Ser [K14233]
* Y981_01020: tRNA-Ser [K14233]
* Y981_04795: tRNA-Thr [K14234]
* Y981_05395: tRNA-Thr [K14234]
* Y981_08040: tRNA-Thr [K14234]
* Y981_08030: tRNA-Trp [K14235]
* Y981_08050: tRNA-Tyr [K14236]
* Y981_05310: tRNA-Val [K14237]
* Y981_12495: tRNA-Val [K14237]
* Y981_12705: tRNA-Val [K14237]
